Ubiquinone and other terpenoid-quinone biosynthesis in Fusarium graminearum
Subsystem of Fusarium_graminearum_carvefungi_52biomass_shared_interface (JorgeAEP/JorgeEspejel_MasterThesis), a genome-scale metabolic model of Fusarium graminearum. It holds 8 reactions and 7 genes.
The model file names no subsystems; reactions are grouped by the subsystem or pathway that their identifiers have in BiGG, VMH, KEGG or MetaCyc, so a group may be only a fragment of its pathway.

reaction | equation | compartment | EC | gene rule | PMID
4-Hydroxyphenylpyruvate:oxygen oxidoreductase (hydroxylating.decarboxylating) (1.13.11.27) | 3-(4-hydroxyphenyl)pyruvate + dioxygen → CO2 + homogentisate | cytosol | 1.13.11.27 | XP_011324620.1 | -
S-adenosyl-L-methionine:3-hexaprenyl-4.5-dihydroxylate O-methyltransferase (2.1.1.114) | 3-hexaprenyl-4,5-dihydroxybenzoate + S-adenosyl-L-methionine zwitterion → 3-hexaprenyl-4-hydroxy-5-methoxybenzoate + S-adenosyl-L-homocysteine zwitterion + H+ | mitochondrion | 2.1.1.114 | FGSG_08453 | -
carboxy lyase (4.1.1.-) | 3-hexaprenyl-4-hydroxy-5-methoxybenzoate → 2-hexaprenyl-6-methoxyphenol + CO2 | mitochondrion | 4.1.1.- | - | -
(2.1.1.201) | 2-Hexaprenyl-6-methoxy-1,4-benzoquinone + S-adenosyl-L-methionine zwitterion → 2-hexaprenyl-6-methoxy-3-methyl-1,4-benzoquinone + S-adenosyl-L-homocysteine zwitterion + 2 H+ | mitochondrion | 2.1.1.201 | XP_011328535.1 | -
2-hexaprenyl-3-methyl-6-methoxy-1.4-benzoquinone.acceptor:oxygen oxidoreductase (5-hydroxylating) (1.14.99.60) | 2-hexaprenyl-6-methoxy-3-methyl-1,4-benzoquinone + H+ + NADPH(4-) + dioxygen → 2-hexaprenyl-5-hydroxy-6-methoxy-3-methyl-1,4-benzoquinone + H2O + NADP(3-) | mitochondrion | 1.14.99.60 | FGSG_09918 | -
S-adenosyl-L-methionine:2-hexaprenyl-3-methyl-5-hydroxy-6-methoxy-1.4-benzoquinone 3-O-methyltransferase (2.1.1.64) | 2-hexaprenyl-5-hydroxy-6-methoxy-3-methyl-1,4-benzoquinone + S-adenosyl-L-methionine zwitterion → S-adenosyl-L-homocysteine zwitterion + 2 H+ + ubiquinone-6 | mitochondrion | 2.1.1.64 | FGSG_08453 | -
all-trans-hexaprenyl diphosphate:4-hydroxybenzoate hexaprenyltransferase (2.5.1.39) | 4-hydroxybenzoate + all-trans-hexaprenyl diphosphate → 3-hexaprenyl-4-aminobenzoate + diphosphate(3-) | mitochondrion | 2.5.1.39 | FGSG_13431 | -
L-tyrosine:2-oxoglutarate aminotransferase (2.6.1.1|2.6.1.5|2.6.1.9|2.6.1.57) | 3-(4-hydroxyphenyl)pyruvate + L-glutamate ⇌ 2-oxoglutarate + L-tyrosine zwitterion | cytosol | 2.6.1.1, 2.6.1.5, 2.6.1.9, 2.6.1.57 | FGSG_11128 or FGSG_09739 | -

Genes: XP_011324620.1, FGSG_09918, FGSG_08453, XP_011328535.1, FGSG_13431, FGSG_11128, FGSG_09739